Fatty acid biosynthesis in Streptobacillus moniliformis
Subsystem of 34105.52 (emmamglass/PATHGENN), a genome-scale metabolic model of Streptobacillus moniliformis. It holds 8 reactions and 5 genes.
The model file names no subsystems; reactions are grouped by the subsystem or pathway that their identifiers have in BiGG, VMH, KEGG or MetaCyc, so a group may be only a fragment of its pathway.
Identifiers like fva:FV113G1_24640 are KEGG genes, often of other species, which seem to stand in for this genome's matching genes.

- Palmitate + ATP + CoA => Palmitoyl-CoA + PPi + AMP + H+ in the cytosol. Acyl-Coenzyme A Ligase (EC 6.2.1.3), encoded by fva:FV113G1_24640 or smf:Smon_1448 or fgo:C4N16_05650 or smf:Smon_1449.
- R-3-hydroxypalmitoyl-acyl-carrierprotein- + NADP + 2 H+ <=> 3-oxohexadecanoyl-acp + NADPH in the cytosol. (3R)-3-Hydroxypalmitoyl-[acyl-carrier-protein]:NADP+ oxidoreductase (EC 1.1.1.100, 2.3.1.85, 2.3.1.86), encoded by dwd:DSCW_59070.
- D-3-Hydroxydodecanoyl-[acp] + NADP <=> 3-oxododecanoyl-acp + NADPH in the cytosol. 3-Oxo-Dodecanoyl-[Acyl-Carrier Protein] Reductase (EC 1.1.1.100, 2.3.1.85, 2.3.1.86), encoded by dwd:DSCW_59070.
- (R)-3-Hydroxydecanoyl-[acyl-carrier protein] + NADP <=> 3-oxodecanoyl-acp + NADPH + H+ in the cytosol. (3R)-3-Hydroxydecanoyl-[acyl-carrier-protein]:NADP+ oxidoreductase (EC 1.1.1.100, 2.3.1.85, 2.3.1.86), encoded by dwd:DSCW_59070.
- (R)-3-Hydroxybutanoyl-[acyl-carrier protein] + NADP <=> Acetoacetyl-ACP + NADPH in the cytosol. (3R)-3-Hydroxybutanoyl-[acyl-carrier protein]:NADP+ oxidoreductase (EC 1.1.1.100, 2.3.1.85, 2.3.1.86), encoded by dwd:DSCW_59070.
- HMA + NADP <=> 3-oxotetradecanoyl-acp + NADPH in the cytosol. 3-Oxo-Meristoyl-[Acyl-Carrier Protein] Reductase (EC 1.1.1.100, 2.3.1.85, 2.3.1.86), encoded by dwd:DSCW_59070.
- (R)-3-Hydroxyoctanoyl-[acyl-carrier protein] + NADP <=> 3-oxooctanoyl-acp + NADPH + H+ in the cytosol. (3R)-3-Hydroxyoctanoyl-[acyl-carrier-protein]:NADP+ oxidoreductase (EC 1.1.1.100, 2.3.1.85, 2.3.1.86), encoded by dwd:DSCW_59070.
- D-3-Hydroxyhexanoyl-[acp] + NADP <=> 3-Oxohexanoyl-[acp] + NADPH in the cytosol. 3-Hydroxyhexanoyl-[Acyl-Carrier Protein] Reductase (EC 1.1.1.100, 2.3.1.85, 2.3.1.86), encoded by dwd:DSCW_59070.